A KEGG organism pathway
Organism: Streptococcus suis SS12 (serotype 1/2) (Prokaryotes > Bacteria > Bacilli > Streptococcus)
Derived from the reference map by orthology, which does not show that the pathway is active here.

Genes
SSU12_0092: preprotein translocase subunit SecY [K03076]
secE (SSU12_1921): putative preprotein translocase SecE subunit [K03073]
secG (SSU12_1285): preprotein translocase subunit SecG [K03075]
SSU12_1901: preprotein translocase subunit [K03210]
SSU12_1119: preprotein translocase subunit YajC [K03210]
SSU12_1662: preprotein translocase subunit YidC [K03217]
SSU12_1954: hypothetical protein [K03217]
secA (SSU12_1754): preprotein SecA subunit [K03070; EC 7.4.2.8]
SSU12_0819: Signal recognition particle GTPase [K03106; EC 3.6.5.4]
SSU12_1094: Signal recognition particle GTPase [K03110]
SSU12_0507: Signal peptidase I [K03100; EC 3.4.21.89]
SSU12_0214: Signal peptidase I [K03100; EC 3.4.21.89]
SSU12_0433: Signal peptidase I [K03100; EC 3.4.21.89]
SSU12_0459: putative signal peptidase IB [K03100; EC 3.4.21.89]
SSU12_0730: prolipoprotein signal peptidase Lsp [K03101; EC 3.4.23.36]

This pathway is Protein export - Streptococcus suis SS12 (serotype 1/2).
KEGG pathway suo03060
Class: Genetic Information Processing > Folding, sorting and degradation
